One subsystem of AAA027L17_SEED_model (celawson87/reverseEcology), a genome-scale metabolic model of an organism or community that the file does not name: 5 reactions and 4 genes.
The model file names no subsystems; reactions are grouped by the subsystem or pathway that their identifiers have in BiGG, VMH, KEGG or MetaCyc, so a group may be only a fragment of its pathway.

1. 2-Phospho-4-(cytidine 5'-diphospho)-2-C-methyl-D-erythritol, EC 4.6.1.12
   2-phospho-4--cytidine5-diphospho-2-C-methyl-D-erythritol <=> 2-C-methyl-D-erythritol2-4-cyclodiphosphate + CMP  (cytosol_0)
   Genes: AAA027L17_AnnotatedGenome.CDS.2076

2. Dimethylallyl-diphosphate:isopentenyl-diphosphate, EC 2.5.1.1
   Isopentenyldiphosphate + DMAPP => PPi + Geranyldiphosphate  (cytosol_0)
   Genes: unknown genes and AAA027L17_AnnotatedGenome.CDS.1915 and unknown gene

3. Geranyl-diphosphate:isopentenyl-diphosphate geranyltrans-transferase, EC 2.5.1.1
   Isopentenyldiphosphate + Geranyldiphosphate => PPi + Farnesyldiphosphate  (cytosol_0)
   Genes: AAA027L17_AnnotatedGenome.CDS.1327 or unknown genes and AAA027L17_AnnotatedGenome.CDS.1915 and unknown gene)

4. trans,trans-Farnesyl-diphosphate:isopentenyl-diphosphate, EC 2.5.1.29
   Isopentenyldiphosphate + Farnesyldiphosphate => Geranylgeranyl diphosphate + PPi  (cytosol_0)
   Genes: AAA027L17_AnnotatedGenome.CDS.1327 or AAA027L17_AnnotatedGenome.CDS.1915

5. CTP: 2-C-Methyl-D-erythritol 4-phosphate cytidylyltransferase, EC 2.7.7.60
   2-C-methyl-D-erythritol4-phosphate + CTP <=> 4--cytidine5-diphospho-2-C-methyl-D-erythritol + PPi  (cytosol_0)
   Genes: AAA027L17_AnnotatedGenome.CDS.2077

Genes: AAA027L17_AnnotatedGenome.CDS.2076, AAA027L17_AnnotatedGenome.CDS.1327, AAA027L17_AnnotatedGenome.CDS.1915, AAA027L17_AnnotatedGenome.CDS.2077

Subsystem: Terpenoid backbone biosynthesis